RNA polymerase - Haemophilus influenzae PittGG (nontypeable)
KEGG pathway hiq03020
Organism: Haemophilus influenzae PittGG (nontypeable) (Prokaryotes > Bacteria > other Gammaproteobacteria > Haemophilus)
Derived from the reference map by orthology, which does not show that the pathway is active here.
Only part of this genome's gene assignments is listed here.
Class: Genetic Information Processing > Transcription

## Genes
CGSHiGG_07510: DNA-directed RNA polymerase subunit alpha [K03040; EC 2.7.7.6]
rpoB (CGSHiGG_05825): DNA-directed RNA polymerase subunit beta [K03043; EC 2.7.7.6]
CGSHiGG_05820: DNA-directed RNA polymerase subunit beta' [K03046; EC 2.7.7.6]
rpoZ (CGSHiGG_02455): DNA-directed RNA polymerase subunit omega [K03060; EC 2.7.7.6]
